One subsystem of SRR9206360.asm1 (Gibbons-Lab/2021_microbiome_course_data), a genome-scale metabolic model of an organism or community that the file does not name: 3 reactions and 4 genes.
The model file names no subsystems; reactions are grouped by the subsystem or pathway that their identifiers have in BiGG, VMH, KEGG or MetaCyc, so a group may be only a fragment of its pathway.

1. FNRR3
   Oxidized ferredoxin + Hydrogen -> Reduced ferredoxin + 2 H+  (cytosol)
   Genes: k141_42_23 or k141_73_34

2. NADH dehydrogenase (ubiquinone-8 & 3.5 protons), EC 1.6.5.3
   4.5 H+ [cytosol] + NADH [cytosol] + Ubiquinone-8 [cytosol] -> 3.5 H+ [extracellular space] + NAD+ [cytosol] + Ubiquinol-8 [cytosol]
   Genes: k141_73_33 and k141_73_34 and k141_73_35

3. Succinyl-coA reductase (NADPH), EC 1.2.1.76
   H+ + NADPH + Succinyl-CoA <-> CoA + NADP+ + Succinic semialdehyde  (cytosol)

Genes: k141_42_23, k141_73_34, k141_73_33, k141_73_35

Subsystem: Oxidoreduction of electron transfer metabolites